A KEGG organism pathway
Organism: Loktanella salsilacus (Prokaryotes > Bacteria > Alphaproteobacteria > Loktanella) (part 2 of 2)
The steps and any description are KEGG's general ones. This genome's genes are matched to them by orthology.

Further reactions:
  Acetyl-CoA <=> Malonyl-CoA. ATP + Acetyl-CoA + HCO3- <=> ADP + Orthophosphate + Malonyl-CoA (R00742, EC 6.4.1.2). Catalysed by acetyl-CoA carboxylase, biotin carboxylase subunit: KBK07_04105, accC (KBK07_05085); acetyl-CoA carboxylase carboxyl transferase subunit alpha: KBK07_02445; acetyl-CoA carboxylase carboxyl transferase subunit beta: KBK07_12080; acetyl-CoA carboxylase biotin carboxyl carrier protein: KBK07_04100, accB (KBK07_05090).
  Acetaldehyde <=> Acetate. Acetaldehyde + NAD+ + H2O <=> Acetate + NADH + H+ (R00710, EC 1.2.1.3). Catalysed by aldehyde dehydrogenase (NAD+): KBK07_10185, KBK07_14035, KBK07_14625.
  Acetate <=> Acetyl-CoA. ATP + Acetate + CoA <=> AMP + Diphosphate + Acetyl-CoA (R00235, EC 6.2.1.1). Catalysed by acetyl-CoA synthetase: KBK07_05585, acs (KBK07_11495).
  cis-beta-D-Glucosyl-2-hydroxycinnamate <=> cis-2-Hydroxycinnamate. cis-beta-D-Glucosyl-2-hydroxycinnamate + H2O <=> cis-2-Hydroxycinnamate + D-Glucose (R04998, EC 3.2.1.21). Catalysed by beta-glucosidase: KBK07_06270.
  Malonyl-CoA <=> Dodecanoyl-[acyl-carrier protein]. Malonyl-CoA + Acetyl-CoA <=> Dodecanoyl-[acyl-carrier protein] (R11671). Catalysed by 3-oxoacyl-[acyl-carrier protein] reductase: KBK07_00440, KBK07_04140, KBK07_04145, fabG (KBK07_08520), KBK07_08840; enoyl-[acyl-carrier protein] reductase I: KBK07_03210, fabI (KBK07_05970), fabI (KBK07_06120); [acyl-carrier-protein] S-malonyltransferase: fabD.
  L-Aspartate <=> Oxaloacetate. L-Aspartate + 2-Oxoglutarate <=> Oxaloacetate + L-Glutamate (R00355, EC 2.6.1.1). Catalysed by aspartate aminotransferase: KBK07_03740.
  Oxaloacetate <=> Phosphoenolpyruvate. ATP + Oxaloacetate <=> ADP + Phosphoenolpyruvate + CO2 (R00341, EC 4.1.1.49). Catalysed by phosphoenolpyruvate carboxykinase (ATP): KBK07_00710.
  Pyruvate <=> Phosphoenolpyruvate. ATP + Pyruvate <=> ADP + Phosphoenolpyruvate (R00200, EC 2.7.1.40). Catalysed by pyruvate kinase: pyk (KBK07_15430).
  Pyruvate <=> Acetyl-CoA. Pyruvate + CoA + NAD+ <=> Acetyl-CoA + CO2 + NADH + H+ (R00209, EC 1.2.1.104). Catalysed by pyruvate dehydrogenase E1 component subunit alpha: pdhA (KBK07_08400); pyruvate dehydrogenase E1 component subunit beta: KBK07_08405; pyruvate dehydrogenase E1 component: KBK07_16960; dihydrolipoyl dehydrogenase: lpdA; pyruvate dehydrogenase E2 component (dihydrolipoyllysine-residue acetyltransferase): KBK07_08410.
  Sinapyl alcohol <=> Syringyl lignin (R03919, EC 1.11.1.21). Catalysed by catalase-peroxidase: katG (KBK07_13255).
  (S)-4-Hydroxymandelate <=> 4-Hydroxyphenylglyoxylate. (S)-4-Hydroxymandelate + Oxygen <=> 4-Hydroxyphenylglyoxylate + Hydrogen peroxide (R06633, EC 1.1.3.46). Catalysed by 4-hydroxymandelate oxidase: KBK07_09835.
  L-Tyrosine <=> 3-(4-Hydroxyphenyl)pyruvate. L-Tyrosine + 2-Oxoglutarate <=> 3-(4-Hydroxyphenyl)pyruvate + L-Glutamate (R00734, EC 2.6.1.1, 2.6.1.57, 2.6.1.9). Catalysed by aspartate aminotransferase: KBK07_03740; histidinol-phosphate aminotransferase: KBK07_11305, KBK07_13205; aromatic-amino-acid transaminase: KBK07_02455.
  Coniferyl alcohol <=> Guaiacyl lignin (R02596, EC 1.11.1.21). Catalysed by catalase-peroxidase: katG.
  4-Coumaryl alcohol <=> p-Hydroxyphenyl lignin (R04007, EC 1.11.1.21). Catalysed by catalase-peroxidase: katG.
  Dimethylallyl diphosphate <=> tRNA containing 6-isopentenyladenosine. Dimethylallyl diphosphate + tRNA adenine <=> Diphosphate + tRNA containing 6-isopentenyladenosine (R01122, EC 2.5.1.75). Catalysed by tRNA dimethylallyltransferase: miaA (KBK07_06705).
  Dimethylallyl diphosphate <=> 1-Hydroxy-2-methyl-2-butenyl 4-diphosphate. Dimethylallyl diphosphate + 2 Oxidized ferredoxin + H2O <=> 1-Hydroxy-2-methyl-2-butenyl 4-diphosphate + 2 Reduced ferredoxin + 2 H+ (R08210, EC 1.17.7.4). Catalysed by 4-hydroxy-3-methylbut-2-en-1-yl diphosphate reductase: ispH.
  Menaquinone <=> Menaquinol. Menaquinone + H+ + NADH <=> Menaquinol + NAD+ (R02964, EC 1.6.5.2). Catalysed by NAD(P)H dehydrogenase (quinone): KBK07_16565.
  Phylloquinol <=> Phylloquinone. Phylloquinone + NADH + H+ <=> Phylloquinol + NAD+ (R03816, EC 1.6.5.2). Catalysed by NAD(P)H dehydrogenase (quinone): KBK07_16565.
  2-Oxoglutarate <=> Succinyl-CoA. 2-Oxoglutarate + CoA + NAD+ <=> Succinyl-CoA + CO2 + NADH + H+ (R08549, EC 1.2.1.105). Catalysed by 2-oxoglutarate dehydrogenase E1 component: KBK07_01375; dihydrolipoyl dehydrogenase: lpdA; 2-oxoglutarate dehydrogenase E2 component (dihydrolipoamide succinyltransferase): odhB (KBK07_01370).
  L-Glutamate <=> 2-Oxoglutarate. 2 L-Glutamate + NADP+ <=> L-Glutamine + 2-Oxoglutarate + NADPH + H+ (R00114, EC 1.4.1.13). Catalysed by glutamate synthase (NADPH) large chain: gltB (KBK07_14865); glutamate synthase (NADPH) small chain: KBK07_14875.
  L-Glutamate <=> L-Glutamyl 5-phosphate. ATP + L-Glutamate <=> ADP + L-Glutamyl 5-phosphate (R00239, EC 2.7.2.11). Catalysed by glutamate 5-kinase: proB (KBK07_02195), KBK07_07225.
  L-Glutamate <=> N-Acetyl-L-glutamate. Acetyl-CoA + L-Glutamate <=> CoA + N-Acetyl-L-glutamate (R00259, EC 2.3.1.1). Catalysed by glutamate N-acetyltransferase / amino-acid N-acetyltransferase: argJ (KBK07_15020).
  N-Acetyl-L-glutamate <=> N-Acetyl-L-glutamate 5-phosphate. ATP + N-Acetyl-L-glutamate <=> ADP + N-Acetyl-L-glutamate 5-phosphate (R02649, EC 2.7.2.8). Catalysed by acetylglutamate kinase: argB (KBK07_01100).
  Uroporphyrinogen I <=> Coproporphyrinogen I. Uroporphyrinogen I <=> Coproporphyrinogen I + 4 CO2 (R04972, EC 4.1.1.37). Catalysed by uroporphyrinogen decarboxylase: KBK07_02810.
  Heme <=> Heme O. Heme + H2O + trans,trans-Farnesyl diphosphate <=> Heme O + Diphosphate (R07411, EC 2.5.1.141). Catalysed by heme o synthase: KBK07_12930.
  Heme O <=> Heme A. Heme O + H2O + 2 Acceptor <=> Heme A + 2 Reduced acceptor (R07412, EC 1.17.99.9). Catalysed by heme a synthase: KBK07_08125.
  3-Phospho-D-glycerate <=> 3-Phospho-D-glyceroyl phosphate. ATP + 3-Phospho-D-glycerate <=> ADP + 3-Phospho-D-glyceroyl phosphate (R01512, EC 2.7.2.3). Catalysed by phosphoglycerate kinase: KBK07_08385.
  3-Phospho-D-glycerate <=> 3-Phosphonooxypyruvate. 3-Phospho-D-glycerate + NAD+ <=> 3-Phosphonooxypyruvate + NADH + H+ (R01513, EC 1.1.1.95). Catalysed by D-3-phosphoglycerate dehydrogenase / 2-oxoglutarate reductase: KBK07_14755.
  L-Serine <=> Pyruvate. L-Serine <=> Pyruvate + Ammonia (R00220, EC 4.3.1.17, 4.3.1.19). Catalysed by L-serine dehydratase: KBK07_03920; threonine dehydratase: KBK07_03190, KBK07_08785.
  L-Serine <=> O-Phospho-L-serine. O-Phospho-L-serine + H2O <=> L-Serine + Orthophosphate (R00582, EC 3.1.3.3). Catalysed by phosphoserine phosphatase: serB (KBK07_15760).
  O-Phospho-L-serine <=> 3-Phosphonooxypyruvate. O-Phospho-L-serine + 2-Oxoglutarate <=> 3-Phosphonooxypyruvate + L-Glutamate (R04173, EC 2.6.1.52). Catalysed by phosphoserine aminotransferase: KBK07_14760.
  L-Cystathionine <=> L-Homocysteine. L-Cystathionine + H2O <=> L-Homocysteine + Ammonia + Pyruvate (R01286, EC 4.4.1.13). Catalysed by cysteine-S-conjugate beta-lyase: KBK07_02655.
  L-Homocysteine <=> L-Methionine. 5-Methyltetrahydrofolate + L-Homocysteine <=> Tetrahydrofolate + L-Methionine (R00946, EC 2.1.1.13). Catalysed by 5-methyltetrahydrofolate--homocysteine methyltransferase: KBK07_06285, bmt (KBK07_07590).
  2-(2'-Methylthio)ethylmalic acid <=> 3-(2'-Methylthio)ethylmalic acid (R08620, EC 4.2.1.170). Catalysed by 3-isopropylmalate/(R)-2-methylmalate dehydratase large subunit: leuC.
  2-Oxo-5-methylthiopentanoic acid <=> Homomethionine. 2-Oxo-5-methylthiopentanoic acid + L-Amino acid <=> Homomethionine + 2-Oxo acid (R08622, EC 2.6.1.-). Catalysed by branched-chain amino acid aminotransferase: KBK07_01565, KBK07_14825.
  D-Glycerate <=> 2-Phospho-D-glycerate. D-Glycerate + ATP <=> 2-Phospho-D-glycerate + ADP (R08572, EC 2.7.1.165). Catalysed by glycerate 2-kinase: KBK07_10885, KBK07_16875.
  2-Phospho-D-glycerate <=> Phosphoenolpyruvate. 2-Phospho-D-glycerate <=> Phosphoenolpyruvate + H2O (R00658, EC 4.2.1.11). Catalysed by enolase 1/2/3: eno (KBK07_06455).
  2-Phospho-D-glycerate <=> 3-Phospho-D-glycerate (R01518, EC 5.4.2.12). Catalysed by 2,3-bisphosphoglycerate-independent phosphoglycerate mutase: KBK07_15645.
  Ammonia <=> Carbamoyl phosphate. ATP + Ammonia + HCO3- <=> ADP + Carbamoyl phosphate + H2O (R00150, EC 2.7.2.2). Catalysed by carbamate kinase: arcC (KBK07_18935).
  Ammonia <=> L-Glutamine. L-Glutamine + H2O <=> L-Glutamate + Ammonia (R00256, EC 3.5.1.2, 6.3.5.5). Catalysed by glutaminase: KBK07_04695; carbamoyl-phosphate synthase large subunit: carB; carbamoyl-phosphate synthase small subunit: carA; phosphoribosylformylglycinamidine synthase subunit PurQ / glutaminase: purQ (KBK07_07610).
  L-Proline <=> (S)-1-Pyrroline-5-carboxylate. L-Proline + NAD+ <=> (S)-1-Pyrroline-5-carboxylate + NADH + H+ (R01248, EC 1.5.1.2). Catalysed by pyrroline-5-carboxylate reductase: KBK07_02200, KBK07_11125.
  L-Proline <=> (S)-1-Pyrroline-5-carboxylate. L-Proline + NADP+ <=> (S)-1-Pyrroline-5-carboxylate + NADPH + H+ (R01251, EC 1.5.1.2). Catalysed by pyrroline-5-carboxylate reductase: KBK07_02200, KBK07_11125.
  L-Proline <=> (S)-1-Pyrroline-5-carboxylate. L-Proline + Quinone <=> (S)-1-Pyrroline-5-carboxylate + Hydroquinone (R01253, EC 1.5.5.2). Catalysed by RHH-type transcriptional regulator, proline utilization regulon repressor / proline dehydrogenase / delta 1-pyrroline-5-carboxylate dehydrogenase: putA (KBK07_11255).
  ATP + Glycerol <=> ADP + sn-Glycerol 3-phosphate (R00847, EC 2.7.1.30). Catalysed by glycerol kinase: glpK (KBK07_13220).
  Links D-Glyceraldehyde and D-Glycerate. D-Glyceraldehyde + NAD+ + H2O <=> D-Glycerate + NADH + H+ (R01752, EC 1.2.1.3). Catalysed by aldehyde dehydrogenase (NAD+): KBK07_10185, KBK07_14035, KBK07_14625.
  CDP-diacylglycerol <=> Phosphatidylserine. CDP-diacylglycerol + L-Serine <=> CMP + Phosphatidylserine (R01800, EC 2.7.8.8). Catalysed by CDP-diacylglycerol---serine O-phosphatidyltransferase: pssA (KBK07_07690).
  Phosphatidylserine <=> Phosphatidylethanolamine. Phosphatidylserine <=> Phosphatidylethanolamine + CO2 (R02055, EC 4.1.1.65). Catalysed by phosphatidylserine decarboxylase: KBK07_07695.
  Phosphatidate <=> CDP-diacylglycerol. CTP + Phosphatidate <=> Diphosphate + CDP-diacylglycerol (R01799, EC 2.7.7.41). Catalysed by phosphatidate cytidylyltransferase: KBK07_06725.
  CDP-diacylglycerol <=> Phosphatidylcholine. CDP-diacylglycerol + Choline <=> CMP + Phosphatidylcholine (R05794, EC 2.7.8.24). Catalysed by phosphatidylcholine synthase: KBK07_13165.
  Phosphatidate <=> 1-Acyl-sn-glycerol 3-phosphate. Phosphatidate + CoA <=> 1-Acyl-sn-glycerol 3-phosphate + Acyl-CoA (R02241, EC 2.3.1.51). Catalysed by 1-acyl-sn-glycerol-3-phosphate acyltransferase: KBK07_02435, KBK07_06015.
  Phosphatidylethanolamine <=> Phosphatidyl-N-methylethanolamine. S-Adenosyl-L-methionine + Phosphatidylethanolamine <=> S-Adenosyl-L-homocysteine + Phosphatidyl-N-methylethanolamine (R02056, EC 2.1.1.17). Catalysed by phosphatidylethanolamine/phosphatidyl-N-methylethanolamine N-methyltransferase: KBK07_07685.
  Phosphatidyl-N-methylethanolamine <=> Phosphatidyl-N-dimethylethanolamine. S-Adenosyl-L-methionine + Phosphatidyl-N-methylethanolamine <=> S-Adenosyl-L-homocysteine + Phosphatidyl-N-dimethylethanolamine (R03424, EC 2.1.1.71). Catalysed by phosphatidylethanolamine/phosphatidyl-N-methylethanolamine N-methyltransferase: KBK07_07685.
  Phosphatidyl-N-dimethylethanolamine <=> Phosphatidylcholine. S-Adenosyl-L-methionine + Phosphatidyl-N-dimethylethanolamine <=> S-Adenosyl-L-homocysteine + Phosphatidylcholine (R01320, EC 2.1.1.71). Catalysed by phosphatidylethanolamine/phosphatidyl-N-methylethanolamine N-methyltransferase: KBK07_07685.
  ADP <=> ATP. ATP + NDP <=> ADP + Nucleoside triphosphate (R00331, EC 2.7.4.6). Catalysed by nucleoside-diphosphate kinase: ndk (KBK07_07370).
  L-Glutamate 5-semialdehyde <=> L-Glutamyl 5-phosphate. L-Glutamate 5-semialdehyde + Orthophosphate + NADP+ <=> L-Glutamyl 5-phosphate + NADPH + H+ (R03313, EC 1.2.1.41). Catalysed by glutamate-5-semialdehyde dehydrogenase: KBK07_02205, KBK07_07230.
  N-Acetyl-L-glutamate 5-semialdehyde <=> N-Acetyl-L-glutamate 5-phosphate. N-Acetyl-L-glutamate 5-semialdehyde + Orthophosphate + NADP+ <=> N-Acetyl-L-glutamate 5-phosphate + NADPH + H+ (R03443, EC 1.2.1.38). Catalysed by N-acetyl-gamma-glutamyl-phosphate reductase: KBK07_05835.
  L-Ornithine <=> Putrescine. L-Ornithine <=> Putrescine + CO2 (R00670, EC 4.1.1.17). Catalysed by ornithine decarboxylase: KBK07_09140.
  L-Ornithine <=> L-Proline. L-Ornithine <=> L-Proline + Ammonia (R00671, EC 4.3.1.12). Catalysed by ornithine cyclodeaminase: KBK07_16610.
  sn-Glycerol 3-phosphate <=> Glycerone phosphate. sn-Glycerol 3-phosphate + NAD+ <=> Glycerone phosphate + NADH + H+ (R00842, EC 1.1.1.94). Catalysed by glycerol-3-phosphate dehydrogenase (NAD(P)+): KBK07_15365.
  sn-Glycerol 3-phosphate <=> Glycerone phosphate. sn-Glycerol 3-phosphate + NADP+ <=> Glycerone phosphate + NADPH + H+ (R00844, EC 1.1.1.94). Catalysed by glycerol-3-phosphate dehydrogenase (NAD(P)+): KBK07_15365.
  sn-Glycerol 3-phosphate <=> Glycerone phosphate. sn-Glycerol 3-phosphate + FAD <=> Glycerone phosphate + FADH2 (R00848, EC 1.1.5.3). Catalysed by glycerol-3-phosphate dehydrogenase: glpD (KBK07_12570).
  sn-Glycerol 3-phosphate <=> 1-Acyl-sn-glycerol 3-phosphate. sn-Glycerol 3-phosphate + Acyl-CoA <=> 1-Acyl-sn-glycerol 3-phosphate + CoA (R00851, EC 2.3.1.15). Catalysed by glycerol-3-phosphate O-acyltransferase: KBK07_01485.
  sn-Glycerol 3-phosphate <=> 1-Acyl-sn-glycerol 3-phosphate. Acyl phosphate + sn-Glycerol 3-phosphate <=> 1-Acyl-sn-glycerol 3-phosphate + Orthophosphate (R12241, EC 2.3.1.275). Catalysed by acyl phosphate:glycerol-3-phosphate acyltransferase: plsY (KBK07_11630).
  D-Ribulose 5-phosphate <=> D-Xylulose 5-phosphate (R01529, EC 5.1.3.1). Catalysed by ribulose-phosphate 3-epimerase: KBK07_03165.
  2-Polyprenyl-6-methoxyphenol <=> 2-Polyprenyl-6-methoxy-1,4-benzoquinone. 2-Polyprenyl-6-methoxyphenol + Oxygen <=> 2-Polyprenyl-6-methoxy-1,4-benzoquinone + H2O (R08773, EC 1.14.13.-). Catalysed by 2-octaprenyl-6-methoxyphenol hydroxylase: KBK07_10160, KBK07_15555.
  2-Polyprenyl-6-methoxy-1,4-benzoquinone <=> 2-Polyprenyl-3-methyl-6-methoxy-1,4-benzoquinone. 2-Polyprenyl-6-methoxy-1,4-benzoquinone + S-Adenosyl-L-methionine <=> 2-Polyprenyl-3-methyl-6-methoxy-1,4-benzoquinone + S-Adenosyl-L-homocysteine (R08774). Catalysed by demethylmenaquinone methyltransferase / 2-methoxy-6-polyprenyl-1,4-benzoquinol methylase: ubiE.
  D-Fructose 1,6-bisphosphate <=> Glycerone phosphate + D-Glyceraldehyde 3-phosphate (R01068, EC 4.1.2.13). Catalysed by fructose-bisphosphate aldolase, class I: KBK07_08390; fructose-bisphosphate aldolase, class II: KBK07_07075.
  D-Glyceraldehyde 3-phosphate <=> Glycerone phosphate (R01015, EC 5.3.1.1). Catalysed by triosephosphate isomerase (TIM): KBK07_05530.
  D-Glyceraldehyde 3-phosphate <=> 3-Phospho-D-glyceroyl phosphate. D-Glyceraldehyde 3-phosphate + Orthophosphate + NAD+ <=> 3-Phospho-D-glyceroyl phosphate + NADH + H+ (R01061, EC 1.2.1.12). Catalysed by glyceraldehyde 3-phosphate dehydrogenase (phosphorylating): gap (KBK07_05755).
  D-Glyceraldehyde 3-phosphate + D-Fructose 6-phosphate <=> D-Erythrose 4-phosphate + D-Xylulose 5-phosphate. D-Fructose 6-phosphate + D-Glyceraldehyde 3-phosphate <=> D-Erythrose 4-phosphate + D-Xylulose 5-phosphate (R01067, EC 2.2.1.1). Catalysed by transketolase: tkt (KBK07_05780).
  D-Glyceraldehyde 3-phosphate + Sedoheptulose 7-phosphate <=> D-Xylulose 5-phosphate + D-Ribose 5-phosphate. Sedoheptulose 7-phosphate + D-Glyceraldehyde 3-phosphate <=> D-Ribose 5-phosphate + D-Xylulose 5-phosphate (R01641, EC 2.2.1.1). Catalysed by transketolase: tkt.
  D-Ribose 5-phosphate <=> 5-Phospho-alpha-D-ribose 1-diphosphate. ATP + D-Ribose 5-phosphate <=> AMP + 5-Phospho-alpha-D-ribose 1-diphosphate (R01049, EC 2.7.6.1). Catalysed by ribose-phosphate pyrophosphokinase: KBK07_01685.
  D-Ribose 5-phosphate <=> D-Ribulose 5-phosphate (R01056, EC 5.3.1.6). Catalysed by ribose 5-phosphate isomerase A: rpiA (KBK07_03940).
  D-Glyceraldehyde 3-phosphate + Sedoheptulose 7-phosphate <=> D-Erythrose 4-phosphate + D-Fructose 6-phosphate. Sedoheptulose 7-phosphate + D-Glyceraldehyde 3-phosphate <=> D-Erythrose 4-phosphate + D-Fructose 6-phosphate (R08575, EC 2.2.1.2). Catalysed by transaldolase: fsa (KBK07_13150).
  D-Fructose 6-phosphate <=> D-Fructose 1,6-bisphosphate. D-Fructose 1,6-bisphosphate + H2O <=> D-Fructose 6-phosphate + Orthophosphate (R00762, EC 3.1.3.11). Catalysed by fructose-1,6-bisphosphatase II / sedoheptulose-1,7-bisphosphatase: glpX (KBK07_04505).
  2-Oxoadipate <=> Glutaryl-CoA. 2-Oxoadipate + CoA + NAD+ <=> Glutaryl-CoA + CO2 + NADH + H+ (R01933, EC 1.2.1.-). Catalysed by dihydrolipoyl dehydrogenase: lpdA; 2-oxoglutarate dehydrogenase E2 component (dihydrolipoamide succinyltransferase): odhB.
  Glutaryl-CoA <=> Crotonoyl-CoA. Glutaryl-CoA + Electron-transferring flavoprotein <=> Crotonoyl-CoA + Reduced electron-transferring flavoprotein + CO2 (R02488, EC 1.3.8.6). Catalysed by glutaryl-CoA dehydrogenase: KBK07_09490.
  N6-(L-1,3-Dicarboxypropyl)-L-lysine <=> L-Lysine. N6-(L-1,3-Dicarboxypropyl)-L-lysine + NAD+ + H2O <=> L-Lysine + 2-Oxoglutarate + NADH + H+ (R00715, EC 1.5.1.7). Catalysed by saccharopine dehydrogenase (NAD+, L-lysine forming): KBK07_00185.
  Indole <=> L-Tryptophan. L-Serine + Indole <=> L-Tryptophan + H2O (R00674, EC 4.2.1.20). Catalysed by tryptophan synthase alpha chain: trpA; tryptophan synthase beta chain: trpB.
  L-Arginine <=> Urea + L-Ornithine. L-Arginine + H2O <=> L-Ornithine + Urea (R00551, EC 3.5.3.1). Catalysed by arginase: rocF (KBK07_07980).
  Urea-1-carboxylate <=> CO2. Urea-1-carboxylate + H2O <=> 2 CO2 + 2 Ammonia (R00005, EC 3.5.1.54). Catalysed by allophanate hydrolase: KBK07_11745.
  L-Arginine <=> L-Citrulline. L-Arginine + H2O <=> L-Citrulline + Ammonia (R00552, EC 3.5.3.6). Catalysed by arginine deiminase: KBK07_18925.
  Propanoyl-CoA <=> (S)-Methylmalonyl-CoA. ATP + Propanoyl-CoA + HCO3- <=> ADP + Orthophosphate + (S)-Methylmalonyl-CoA (R01859, EC 6.4.1.3). Catalysed by propionyl-CoA carboxylase alpha subunit: KBK07_03580; propionyl-CoA carboxylase beta subunit: KBK07_03560.
  Prephenate <=> 3-(4-Hydroxyphenyl)pyruvate. Prephenate + NAD+ <=> 3-(4-Hydroxyphenyl)pyruvate + CO2 + NADH + H+ (R01728, EC 1.3.1.12). Catalysed by cyclohexadieny/prephenate dehydrogenase: KBK07_13200.
  Isocitrate <=> Oxalosuccinate. Isocitrate + NADP+ <=> Oxalosuccinate + NADPH + H+ (R01899, EC 1.1.1.42). Catalysed by isocitrate dehydrogenase: KBK07_06355.
  Oxalosuccinate <=> 2-Oxoglutarate. Oxalosuccinate <=> 2-Oxoglutarate + CO2 (R00268, EC 1.1.1.42). Catalysed by isocitrate dehydrogenase: KBK07_06355.
  (S)-Malate <=> Fumarate. (S)-Malate <=> Fumarate + H2O (R01082, EC 4.2.1.2). Catalysed by fumarate hydratase, class II: fumC (KBK07_07660).
  D-Glucose 1-phosphate <=> alpha-D-Glucose 6-phosphate (R00959, EC 5.4.2.2). Catalysed by phosphoglucomutase: KBK07_13320.
  alpha-D-Glucose 6-phosphate <=> beta-D-Glucose 6-phosphate (R02739, EC 5.3.1.9). Catalysed by glucose-6-phosphate isomerase: pgi (KBK07_06585).
  beta-D-Glucose 6-phosphate <=> D-Glucono-1,5-lactone 6-phosphate. beta-D-Glucose 6-phosphate + NADP+ <=> D-Glucono-1,5-lactone 6-phosphate + NADPH + H+ (R02736, EC 1.1.1.363, 1.1.1.49). Catalysed by glucose-6-phosphate 1-dehydrogenase: zwf (KBK07_06575).
  D-Glucono-1,5-lactone 6-phosphate <=> 6-Phospho-D-gluconate. D-Glucono-1,5-lactone 6-phosphate + H2O <=> 6-Phospho-D-gluconate (R02035, EC 3.1.1.31). Catalysed by 6-phosphogluconolactonase: pgl (KBK07_06580).
  6-Phospho-D-gluconate <=> D-Ribulose 5-phosphate. 6-Phospho-D-gluconate + NADP+ <=> D-Ribulose 5-phosphate + CO2 + NADPH + H+ (R01528, EC 1.1.1.44). Catalysed by 6-phosphogluconate dehydrogenase: gndA (KBK07_07800).
  6-Phospho-D-gluconate <=> D-Ribulose 5-phosphate. 6-Phospho-D-gluconate + NAD+ <=> D-Ribulose 5-phosphate + CO2 + NADH + H+ (R10221, EC 1.1.1.343). Catalysed by 6-phosphogluconate dehydrogenase: gndA.
  beta-D-Glucose 6-phosphate <=> D-Glucono-1,5-lactone 6-phosphate. beta-D-Glucose 6-phosphate + NAD+ <=> D-Glucono-1,5-lactone 6-phosphate + NADH + H+ (R10907, EC 1.1.1.363). Catalysed by glucose-6-phosphate 1-dehydrogenase: zwf.
  alpha-D-Glucose 6-phosphate <=> beta-D-Fructose 6-phosphate (R02740, EC 5.3.1.9). Catalysed by glucose-6-phosphate isomerase: pgi.
  alpha-D-Glucose 6-phosphate <=> D-Fructose 6-phosphate (R13199, EC 5.3.1.9). Catalysed by glucose-6-phosphate isomerase: pgi.
  D-Glucose 1-phosphate <=> D-Glucose 6-phosphate (R08639, EC 5.4.2.2). Catalysed by phosphoglucomutase: KBK07_13320.
  D-Glucose 6-phosphate <=> D-Glucose. ATP + D-Glucose <=> ADP + D-Glucose 6-phosphate (R00299, EC 2.7.1.2). Catalysed by glucokinase: KBK07_06265.
  D-Gluconic acid <=> 6-Phospho-D-gluconate. ATP + D-Gluconic acid <=> ADP + 6-Phospho-D-gluconate (R01737, EC 2.7.1.12). Catalysed by gluconokinase: KBK07_12785.
  D-Glucose <=> D-Glucono-1,5-lactone. D-Glucose + Ubiquinone <=> D-Glucono-1,5-lactone + Ubiquinol (R06620, EC 1.1.5.2). Catalysed by quinoprotein glucose dehydrogenase: KBK07_17870.
  D-Glucose 6-phosphate <=> D-Fructose 6-phosphate (R00771, EC 5.3.1.9). Catalysed by glucose-6-phosphate isomerase: pgi.
  1D-myo-Inositol 3-phosphate <=> myo-Inositol. 1D-myo-Inositol 3-phosphate + H2O <=> myo-Inositol + Orthophosphate (R01187, EC 3.1.3.25). Catalysed by myo-inositol-1(or 4)-monophosphatase: KBK07_11265, KBK07_14555.
  myo-Inositol <=> 2,4,6/3,5-Pentahydroxycyclohexanone. myo-Inositol + NAD+ <=> 2,4,6/3,5-Pentahydroxycyclohexanone + NADH + H+ (R01183, EC 1.1.1.18). Catalysed by myo-inositol 2-dehydrogenase / D-chiro-inositol 1-dehydrogenase: iolG (KBK07_07070), KBK07_09310.
  L-Homoserine <=> O-Succinyl-L-homoserine. Succinyl-CoA + L-Homoserine <=> CoA + O-Succinyl-L-homoserine (R01777, EC 2.3.1.46). Catalysed by homoserine O-succinyltransferase/O-acetyltransferase: KBK07_08050.
  O-Succinyl-L-homoserine <=> Succinate + L-Cystathionine. O-Succinyl-L-homoserine + L-Cysteine <=> L-Cystathionine + Succinate (R03260, EC 2.5.1.48). Catalysed by cystathionine gamma-synthase: KBK07_07755.
  Succinate <=> Succinyl-CoA. ATP + Succinate + CoA <=> ADP + Orthophosphate + Succinyl-CoA (R00405, EC 6.2.1.5). Catalysed by succinyl-CoA synthetase alpha subunit: sucD (KBK07_01380); succinyl-CoA synthetase beta subunit: sucC (KBK07_01390).
  Succinate <=> Fumarate. Quinone + Succinate <=> Hydroquinone + Fumarate (R02164, EC 1.3.5.1). Catalysed by succinate dehydrogenase flavoprotein subunit: KBK07_01445; succinate dehydrogenase iron-sulfur subunit: KBK07_01455; succinate dehydrogenase cytochrome b subunit: sdhC (KBK07_01435); succinate dehydrogenase membrane anchor subunit: sdhD (KBK07_01440).
  L-Threonine <=> Glycine. L-Threonine <=> Glycine + Acetaldehyde (R00751, EC 4.1.2.48). Catalysed by threonine aldolase: KBK07_01700.
  L-Threonine <=> 2-Oxobutanoate. L-Threonine <=> 2-Oxobutanoate + Ammonia (R00996, EC 4.3.1.19). Catalysed by threonine dehydratase: KBK07_03190, KBK07_08785.
  Penicillin <=> 6-Aminopenicillanate. Penicillin + H2O <=> Carboxylate + 6-Aminopenicillanate (R02170, EC 3.5.1.11). Catalysed by penicillin G amidase: KBK07_06905.
  Fe-coproporphyrin III <=> Coproporphyrin III. Fe-coproporphyrin III + 2 H+ <=> Coproporphyrin III + Fe2+ (R11329, EC 4.99.1.9). Catalysed by protoporphyrin/coproporphyrin ferrochelatase: KBK07_15085.
  Aminofructose 6-phosphate <=> Iminoerythrose 4-phosphate. Aminofructose 6-phosphate + D-Ribose 5-phosphate <=> Iminoerythrose 4-phosphate + Sedoheptulose 7-phosphate (R06590, EC 2.2.1.1). Catalysed by transketolase: tkt.
  AMP <=> ADP. ATP + AMP <=> 2 ADP (R00127, EC 2.7.4.3). Catalysed by adenylate kinase: KBK07_01025.
  IMP <=> 1-(5'-Phosphoribosyl)-5-formamido-4-imidazolecarboxamide. IMP + H2O <=> 1-(5'-Phosphoribosyl)-5-formamido-4-imidazolecarboxamide (R01127, EC 3.5.4.10). Catalysed by phosphoribosylaminoimidazolecarboxamide formyltransferase / IMP cyclohydrolase: purH (KBK07_00125).
  IMP <=> Xanthosine 5'-phosphate. IMP + NAD+ + H2O <=> Xanthosine 5'-phosphate + NADH + H+ (R01130, EC 1.1.1.205). Catalysed by IMP dehydrogenase: guaB (KBK07_06250).
  Xanthosine 5'-phosphate <=> Xanthine. Xanthosine 5'-phosphate + Diphosphate <=> Xanthine + 5-Phospho-alpha-D-ribose 1-diphosphate (R02142, EC 2.4.2.22, 2.4.2.8). Catalysed by hypoxanthine phosphoribosyltransferase: hpt (KBK07_06820); xanthine phosphoribosyltransferase: gpt (KBK07_05960).
  Xanthosine 5'-phosphate <=> Xanthosine. Xanthosine 5'-phosphate + H2O <=> Xanthosine + Orthophosphate (R02719, EC 3.1.3.5). Catalysed by 5'/3'-nucleotidase: surE (KBK07_05310); 5'-nucleotidase / UDP-sugar diphosphatase: KBK07_04560.
  Xanthosine <=> Xanthine. Xanthosine + Orthophosphate <=> Xanthine + alpha-D-Ribose 1-phosphate (R02297, EC 2.4.2.1). Catalysed by purine-nucleoside phosphorylase: deoD (KBK07_01465).
  L-Asparagine <=> L-Aspartate. L-Asparagine + H2O <=> L-Aspartate + Ammonia (R00485, EC 3.5.1.1). Catalysed by L-asparaginase: KBK07_04180.
  Sulfate <=> Adenylyl sulfate. ATP + Sulfate <=> Diphosphate + Adenylyl sulfate (R00529, EC 2.7.7.4). Catalysed by sulfate adenylyltransferase: KBK07_01820.
  N-Acetylornithine <=> L-Ornithine. N-Acetylornithine + H2O <=> Acetate + L-Ornithine (R00669, EC 3.5.1.16). Catalysed by acetylornithine deacetylase: argE (KBK07_09105), argE (KBK07_17775).
  Ethanol <=> Acetaldehyde. Ethanol + NAD+ <=> Acetaldehyde + NADH + H+ (R00754, EC 1.1.1.1). Catalysed by S-(hydroxymethyl)glutathione dehydrogenase / alcohol dehydrogenase: KBK07_11830.
  5-Phosphoribosylamine <=> 5-Phospho-alpha-D-ribose 1-diphosphate. 5-Phosphoribosylamine + Diphosphate + L-Glutamate <=> L-Glutamine + 5-Phospho-alpha-D-ribose 1-diphosphate + H2O (R01072, EC 2.4.2.14). Catalysed by amidophosphoribosyltransferase: KBK07_05325.
  L-Leucine <=> 4-Methyl-2-oxopentanoate. L-Leucine + 2-Oxoglutarate <=> 4-Methyl-2-oxopentanoate + L-Glutamate (R01090, EC 2.6.1.42). Catalysed by branched-chain amino acid aminotransferase: KBK07_01565, KBK07_14825.
  Butanoyl-CoA <=> Crotonoyl-CoA. Butanoyl-CoA + FAD <=> FADH2 + Crotonoyl-CoA (R01175, EC 1.3.8.7). Catalysed by acyl-CoA dehydrogenase: KBK07_07810, KBK07_09305.
  alpha-D-Glucose <=> beta-D-Glucose (R01602, EC 5.1.3.3). Catalysed by aldose 1-epimerase: KBK07_02835.
  beta-D-Glucose <=> beta-D-Glucose 6-phosphate. ATP + beta-D-Glucose <=> ADP + beta-D-Glucose 6-phosphate (R01600, EC 2.7.1.2). Catalysed by glucokinase: KBK07_06265.
  Apo-[acyl-carrier protein] <=> Acyl-carrier protein. CoA + Apo-[acyl-carrier protein] <=> Adenosine 3',5'-bisphosphate + Acyl-carrier protein (R01625, EC 2.7.8.7). Catalysed by holo-[acyl-carrier protein] synthase: KBK07_00655.
  alpha-D-Glucose <=> alpha-D-Glucose 6-phosphate. ATP + alpha-D-Glucose <=> ADP + alpha-D-Glucose 6-phosphate (R01786, EC 2.7.1.2). Catalysed by glucokinase: KBK07_06265.
  (S)-3-Hydroxybutanoyl-CoA <=> Acetoacetyl-CoA. (S)-3-Hydroxybutanoyl-CoA + NAD+ <=> Acetoacetyl-CoA + NADH + H+ (R01975, EC 1.1.1.35). Catalysed by 3-hydroxyacyl-CoA dehydrogenase / enoyl-CoA hydratase / 3-hydroxybutyryl-CoA epimerase: KBK07_10665.
  N-Acetylornithine <=> N-Acetyl-L-glutamate 5-semialdehyde. N-Acetylornithine + 2-Oxoglutarate <=> N-Acetyl-L-glutamate 5-semialdehyde + L-Glutamate (R02283, EC 2.6.1.11). Catalysed by acetylornithine/N-succinyldiaminopimelate aminotransferase: KBK07_10975.
  Prunasin <=> Mandelonitrile. Prunasin + H2O <=> Mandelonitrile + D-Glucose (R02558, EC 3.2.1.21). Catalysed by beta-glucosidase: KBK07_06270.
  Prunasin <=> Amygdalin. Prunasin + D-Glucose <=> Amygdalin + H2O (R02985, EC 3.2.1.21). Catalysed by beta-glucosidase: KBK07_06270.
  (S)-3-Hydroxybutanoyl-CoA <=> Crotonoyl-CoA. (S)-3-Hydroxybutanoyl-CoA <=> Crotonoyl-CoA + H2O (R03026, EC 4.2.1.150, 4.2.1.17). Catalysed by short-chain-enoyl-CoA hydratase: KBK07_15915; 3-hydroxyacyl-CoA dehydrogenase / enoyl-CoA hydratase / 3-hydroxybutyryl-CoA epimerase: KBK07_10665.
  (S)-2-Methylbutanoyl-CoA <=> 2-Methylbut-2-enoyl-CoA. (S)-2-Methylbutanoyl-CoA + Acceptor <=> 2-Methylbut-2-enoyl-CoA + Reduced acceptor (R03172, EC 1.3.8.7). Catalysed by acyl-CoA dehydrogenase: KBK07_07810, KBK07_09305.
  5-Phosphoribosylamine <=> 5'-Phosphoribosylglycinamide. ATP + 5-Phosphoribosylamine + Glycine <=> ADP + Orthophosphate + 5'-Phosphoribosylglycinamide (R04144, EC 6.3.4.13). Catalysed by phosphoribosylamine---glycine ligase: purD (KBK07_10320).
  5'-Phosphoribosylglycinamide <=> 5'-Phosphoribosyl-N-formylglycinamide. 10-Formyltetrahydrofolate + 5'-Phosphoribosylglycinamide <=> Tetrahydrofolate + 5'-Phosphoribosyl-N-formylglycinamide (R04325, EC 2.1.2.2). Catalysed by phosphoribosylglycinamide formyltransferase 1: KBK07_07555.
  5'-Phosphoribosyl-N-formylglycinamide <=> 2-(Formamido)-N1-(5'-phosphoribosyl)acetamidine. ATP + 5'-Phosphoribosyl-N-formylglycinamide + L-Glutamine + H2O <=> ADP + Orthophosphate + 2-(Formamido)-N1-(5'-phosphoribosyl)acetamidine + L-Glutamate (R04463, EC 6.3.5.3). Catalysed by phosphoribosylformylglycinamidine synthase subunit PurS: purS (KBK07_07605); phosphoribosylformylglycinamidine synthase subunit PurQ / glutaminase: purQ; phosphoribosylformylglycinamidine synthase subunit PurL: purL (KBK07_05810).
  2-(Formamido)-N1-(5'-phosphoribosyl)acetamidine <=> Aminoimidazole ribotide. ATP + 2-(Formamido)-N1-(5'-phosphoribosyl)acetamidine <=> ADP + Orthophosphate + Aminoimidazole ribotide (R04208, EC 6.3.3.1). Catalysed by phosphoribosylformylglycinamidine cyclo-ligase: KBK07_07550.
  Aminoimidazole ribotide <=> 5-Carboxyamino-1-(5-phospho-D-ribosyl)imidazole. ATP + Aminoimidazole ribotide + HCO3- <=> ADP + Orthophosphate + 5-Carboxyamino-1-(5-phospho-D-ribosyl)imidazole (R07404, EC 6.3.4.18). Catalysed by 5-(carboxyamino)imidazole ribonucleotide synthase: KBK07_01845.
  5-Carboxyamino-1-(5-phospho-D-ribosyl)imidazole <=> 1-(5-Phospho-D-ribosyl)-5-amino-4-imidazolecarboxylate (R07405, EC 5.4.99.18). Catalysed by 5-(carboxyamino)imidazole ribonucleotide mutase: purE (KBK07_01840).
  1-(5-Phospho-D-ribosyl)-5-amino-4-imidazolecarboxylate <=> 1-(5'-Phosphoribosyl)-5-amino-4-(N-succinocarboxamide)-imidazole. ATP + 1-(5-Phospho-D-ribosyl)-5-amino-4-imidazolecarboxylate + L-Aspartate <=> ADP + Orthophosphate + 1-(5'-Phosphoribosyl)-5-amino-4-(N-succinocarboxamide)-imidazole (R04591, EC 6.3.2.6). Catalysed by phosphoribosylaminoimidazole-succinocarboxamide synthase: KBK07_07600.
  1-(5'-Phosphoribosyl)-5-amino-4-(N-succinocarboxamide)-imidazole <=> 1-(5'-Phosphoribosyl)-5-amino-4-imidazolecarboxamide. 1-(5'-Phosphoribosyl)-5-amino-4-(N-succinocarboxamide)-imidazole <=> Fumarate + 1-(5'-Phosphoribosyl)-5-amino-4-imidazolecarboxamide (R04559, EC 4.3.2.2). Catalysed by adenylosuccinate lyase: KBK07_08635.
  1-(5'-Phosphoribosyl)-5-amino-4-imidazolecarboxamide <=> 1-(5'-Phosphoribosyl)-5-formamido-4-imidazolecarboxamide. 10-Formyltetrahydrofolate + 1-(5'-Phosphoribosyl)-5-amino-4-imidazolecarboxamide <=> Tetrahydrofolate + 1-(5'-Phosphoribosyl)-5-formamido-4-imidazolecarboxamide (R04560, EC 2.1.2.3). Catalysed by phosphoribosylaminoimidazolecarboxamide formyltransferase / IMP cyclohydrolase: purH.
  (2S,3S)-3-Hydroxy-2-methylbutanoyl-CoA <=> 2-Methylacetoacetyl-CoA. (2S,3S)-3-Hydroxy-2-methylbutanoyl-CoA + NAD+ <=> 2-Methylacetoacetyl-CoA + NADH + H+ (R04203, EC 1.1.1.35). Catalysed by 3-hydroxyacyl-CoA dehydrogenase / enoyl-CoA hydratase / 3-hydroxybutyryl-CoA epimerase: KBK07_10665.
  (2S,3S)-3-Hydroxy-2-methylbutanoyl-CoA <=> 2-Methylbut-2-enoyl-CoA. (2S,3S)-3-Hydroxy-2-methylbutanoyl-CoA <=> 2-Methylbut-2-enoyl-CoA + H2O (R04204, EC 4.2.1.17). Catalysed by 3-hydroxyacyl-CoA dehydrogenase / enoyl-CoA hydratase / 3-hydroxybutyryl-CoA epimerase: KBK07_10665.
  2-Octaprenyl-6-methoxy-1,4-benzoquinone <=> 2-Octaprenyl-3-methyl-6-methoxy-1,4-benzoquinone. 2-Octaprenyl-6-methoxy-1,4-benzoquinone + S-Adenosyl-L-methionine <=> 2-Octaprenyl-3-methyl-6-methoxy-1,4-benzoquinone + S-Adenosyl-L-homocysteine (R04990). Catalysed by demethylmenaquinone methyltransferase / 2-methoxy-6-polyprenyl-1,4-benzoquinol methylase: ubiE.
  Ethanol <=> Acetaldehyde. Ethanol + 2 Ferricytochrome c <=> 2 Ferrocytochrome c + Acetaldehyde + 2 H+ (R05198, EC 1.1.2.8). Catalysed by alcohol dehydrogenase (cytochrome c): KBK07_10865.
  2-Octaprenyl-3-methyl-5-hydroxy-6-methoxy-1,4-benzoquinone <=> Ubiquinone-8. 2-Octaprenyl-3-methyl-5-hydroxy-6-methoxy-1,4-benzoquinone + S-Adenosyl-L-methionine <=> Ubiquinone-8 + S-Adenosyl-L-homocysteine (R05614, EC 2.1.1.64). Catalysed by 2-polyprenyl-6-hydroxyphenyl methylase / 3-demethylubiquinone-9 3-methyltransferase: ubiG.
  UDP-glucose <=> D-Glucose 1-phosphate. UTP + D-Glucose 1-phosphate <=> Diphosphate + UDP-glucose (R00289, EC 2.7.7.9). Catalysed by UTP--glucose-1-phosphate uridylyltransferase: KBK07_09630, galU (KBK07_14960).
  D-Fructose <=> D-Fructose 6-phosphate. ATP + D-Fructose <=> ADP + D-Fructose 6-phosphate (R00760, EC 2.7.1.4). Catalysed by fructokinase: KBK07_03365.
  UDP-glucose <=> Sucrose 6'-phosphate. UDP-glucose + D-Fructose 6-phosphate <=> UDP + Sucrose 6'-phosphate (R00766, EC 2.4.1.14). Catalysed by sucrose-phosphate synthase: KBK07_09885.
  Sucrose <=> D-Fructose. Sucrose + H2O <=> D-Fructose + D-Glucose (R00801, EC 3.2.1.20). Catalysed by alpha-glucosidase: KBK07_06275, KBK07_13660, KBK07_14020.
  UDP-glucose <=> alpha,alpha'-Trehalose 6-phosphate. UDP-glucose + alpha-D-Glucose 6-phosphate <=> UDP + alpha,alpha'-Trehalose 6-phosphate (R02737, EC 2.4.1.15). Catalysed by trehalose 6-phosphate synthase: KBK07_09640.
  alpha,alpha'-Trehalose 6-phosphate <=> alpha,alpha-Trehalose. alpha,alpha'-Trehalose 6-phosphate + H2O <=> alpha,alpha-Trehalose + Orthophosphate (R02778, EC 3.1.3.12). Catalysed by trehalose 6-phosphate phosphatase: otsB (KBK07_09635).
  Links UDP-glucose and UDP-6-sulfoquinovose. UDP-glucose + Sulfite <=> UDP-6-sulfoquinovose + H2O (R05775, EC 3.13.1.1). Catalysed by UDP-sulfoquinovose synthase: KBK07_17710.
  Enzyme N6-(dihydrolipoyl)lysine + NAD+ <=> Enzyme N6-(lipoyl)lysine + NADH + H+ (R07618, EC 1.8.1.4). Catalysed by dihydrolipoyl dehydrogenase: lpdA.

Other genes on the map:
  KBK07_10215: pyruvate, phosphate dikinase [K01006; EC 2.7.9.1]
  plsX (KBK07_08155): phosphate acyltransferase PlsX [K03621; EC 2.3.1.274]
  KBK07_09375: CRTAC1 family protein [K21162]

This pathway is Biosynthesis of secondary metabolites - Loktanella salsilacus.
KEGG pathway lsal01110

Modules complete in this genome:
  Valine/isoleucine biosynthesis, pyruvate => valine / 2-oxobutanoate => isoleucine (M00019)
  Cysteine biosynthesis, serine => cysteine (M00021)
  Shikimate pathway, phosphoenolpyruvate + erythrose-4P => chorismate (M00022)
  Tryptophan biosynthesis, chorismate => tryptophan (M00023)
  Phenylalanine biosynthesis, chorismate => phenylpyruvate => phenylalanine (M00024)
  C10-C20 isoprenoid biosynthesis, bacteria (M00364)
  Tyrosine biosynthesis, chorismate => arogenate => tyrosine (M00040)
  C5 isoprenoid biosynthesis, non-mevalonate pathway (M00096)
  Trehalose biosynthesis, D-glucose-1P => trehalose (M00565)
  Leucine biosynthesis, 2-oxoisovalerate => 2-oxoisocaproate (M00432)
  dTDP-L-Rha biosynthesis, Glc-1P => dTDP-L-Rha (M00793)
